superpathway of glucose and xylose degradation in Ectocarpus
Subsystem of fwgem Ectocarpus sp6 SP, a genome-scale metabolic model of Ectocarpus. It holds 6 reactions and 33 genes.

reaction | equation | compartment | EC | gene rule | PMID
2-Phospho-D-glycerate hydro-lyase | 2-phospho-D-glycerate <-> phosphoenolpyruvate + H2O | cytosol | - | (Ecto_sp6_S_contig3_9117_1) or (Ecto_sp6_S_contig13_2699_1) or (Ecto_sp6_S_contig157_4334_1 and Ecto_sp6_S_contig237_7324_1) | -
ATP:pyruvate O2-phosphotransferase | H+ + phosphoenolpyruvate + ADP -> pyruvate + ATP | cytosol | - | (Ecto_sp6_S_contig33_9892_1) or (Ecto_sp6_S_contig22_6929_1) or (Ecto_sp6_S_contig12_2033_1) or (Ecto_sp6_S_contig13_2702_1) | -
(R)-Lactate:NAD+ oxidoreductase | (R)-lactate + NAD+ <-> pyruvate + NADH + H+ | cytosol | - | (Ecto_sp6_S_contig41_11872_1) or (Ecto_sp6_S_contig83_17530_1) | -
D-Fructose 6-phosphate:D-glyceraldehyde-3-phosphate glycolaldehyde transferase | D-erythrose 4-phosphate + D-xylulose 5-phosphate <-> β-D-fructofuranose 6-phosphate + D-glyceraldehyde 3-phosphate | cytosol | - | (Ecto_sp6_S_contig4_11468_1) or (Ecto_sp6_S_contig10_651_1) or (Ecto_sp6_S_contig10_638_1) | -
D-Glyceraldehyde-3-phosphate:NAD+ oxidoreductase(phosphorylating) | D-glyceraldehyde 3-phosphate + phosphate + NAD+ <-> H+ + 3-phospho-D-glyceroyl phosphate + NADH | cytosol | - | (Ecto_sp6_S_contig95_18599_1) or (Ecto_sp6_S_contig62_15058_1) or (Ecto_sp6_S_contig12_2167_1) or (Ecto_sp6_S_contig136_3276_1) or (Ecto_sp6_S_contig65_15366_1) or (Ecto_sp6_S_contig71_16279_1) or (Ecto_sp6_S_contig413_12010_1 and Ecto_sp6_S_contig5_13169_1) or (Ecto_sp6_S_contig136_3276_1 and Ecto_sp6_S_contig95_18599_1) | -
ATP:3-phospho-D-glycerate 1-phosphotransferase | 3-phospho-D-glycerate + ATP <-> 3-phospho-D-glyceroyl phosphate + ADP | cytosol | - | (Ecto_sp6_S_contig85_17681_1) or (Ecto_sp6_S_contig39_11115_1) or (Ecto_sp6_S_contig3_8855_1 and Ecto_sp6_S_contig263_8068_1) or (Ecto_sp6_S_contig9_18250_1) or (Ecto_sp6_S_contig7_16045_1) or (Ecto_sp6_S_contig88_17866_1) or (Ecto_sp6_S_contig21_6532_1) or (Ecto_sp6_S_contig46_12717_1) or (Ecto_sp6_S_contig7_16045_1 and Ecto_sp6_S_contig46_12717_1) or (Ecto_sp6_S_contig20_6304_1 and Ecto_sp6_S_contig20_6305_1) or (Ecto_sp6_S_contig88_17865_1) | -

Genes: Ecto_sp6_S_contig3_9117_1, Ecto_sp6_S_contig13_2699_1, Ecto_sp6_S_contig157_4334_1, Ecto_sp6_S_contig237_7324_1, Ecto_sp6_S_contig4_11468_1, Ecto_sp6_S_contig10_651_1, Ecto_sp6_S_contig10_638_1, Ecto_sp6_S_contig41_11872_1, Ecto_sp6_S_contig83_17530_1, Ecto_sp6_S_contig95_18599_1, Ecto_sp6_S_contig62_15058_1, Ecto_sp6_S_contig12_2167_1, Ecto_sp6_S_contig136_3276_1, Ecto_sp6_S_contig65_15366_1, Ecto_sp6_S_contig71_16279_1, Ecto_sp6_S_contig413_12010_1, Ecto_sp6_S_contig5_13169_1, Ecto_sp6_S_contig33_9892_1, Ecto_sp6_S_contig22_6929_1, Ecto_sp6_S_contig12_2033_1, Ecto_sp6_S_contig13_2702_1, Ecto_sp6_S_contig85_17681_1, Ecto_sp6_S_contig39_11115_1, Ecto_sp6_S_contig3_8855_1, Ecto_sp6_S_contig263_8068_1, Ecto_sp6_S_contig9_18250_1, Ecto_sp6_S_contig7_16045_1, Ecto_sp6_S_contig88_17866_1, Ecto_sp6_S_contig21_6532_1, Ecto_sp6_S_contig46_12717_1, Ecto_sp6_S_contig20_6304_1, Ecto_sp6_S_contig20_6305_1, Ecto_sp6_S_contig88_17865_1